Transport in an organism or community that the file does not name (part 12 of 70)
Subsystem of HepG2_ecModel_batch_MEM (SysBioChalmers/EnzymeConstrained_humanModels), a genome-scale metabolic model of an organism or community that the file does not name. It holds 16366 reactions and 2060 genes.
The model file names no subsystems; reactions are grouped by the subsystem or pathway that their identifiers have in BiGG, VMH, KEGG or MetaCyc, so a group may be only a fragment of its pathway.

- 4-hydroxyphenylpyruvate [cytosol] + O2 [cytosol] + 0.000126263 prot_P32754 [extracellular] → CO2 [cytosol] + homogentisate [cytosol]. (No1), encoded by HPD.
- homogentisate [cytosol] + O2 [cytosol] + 4.32003e-06 prot_Q93099 [extracellular] → 4-maleylacetoacetate [cytosol]. (No1), encoded by HGD.
- 6.31313e-07 prot_P00505 [extracellular] + pmet_HMR_3912 [cytosol] → glutamate [cytosol] + mercaptopyruvate [cytosol]. (No2), no gene assigned.
- 6.31313e-07 prot_P00505 [extracellular] + pmet_HMR_8066 [cytosol] → AKG [cytosol] + L-cysteate [cytosol]. (No2), no gene assigned.
- L-cysteate [cytosol] + 4.74024e-05 prot_Q9Y600 [extracellular] → CO2 [cytosol] + taurine [cytosol]. (No1), encoded by CSAD.
- 1.18708e-06 prot_P00505 [extracellular] + pmet_HMR_3912_REV [cytosol] → AKG [cytosol] + cysteine [cytosol]. (reversible) (No2), no gene assigned.
- 6.31313e-07 prot_P00505 [extracellular] + pmet_HMR_8066_REV [cytosol] → 3-sulfopyruvate [cytosol] + glutamate [cytosol]. (reversible) (No2), no gene assigned.
- 3-sulfopyruvate [cytosol] + H+ [cytosol] + NADH [cytosol] + 3.5251e-08 prot_P40925 [extracellular] → (S)-3-sulfolactate [cytosol] + NAD+ [cytosol]. (reversible) (No1), encoded by MDH1.
- (S)-3-sulfolactate [cytosol] + NAD+ [cytosol] + 1.85185e-06 prot_P40925 [extracellular] → 3-sulfopyruvate [cytosol] + H+ [cytosol] + NADH [cytosol]. (No1), encoded by MDH1.
- 122.872 prot_pool [peroxisome] → prot_P00519 [extracellular]. draw_prot_P00519, encoded by ABL1.
- pmet_HMR_7617 [cytosol] + 5.05051e-06 prot_P00519 [extracellular] → tyrosine-phosphate [cytosol] + ADP [cytosol]. (No15), no gene assigned.
- 134.276 prot_pool [peroxisome] → prot_P00533 [extracellular]. draw_prot_P00533, encoded by EGFR.
- pmet_HMR_7617 [cytosol] + 5.05051e-06 prot_P00533 [extracellular] → tyrosine-phosphate [cytosol] + ADP [cytosol]. (No36), no gene assigned.
- 44.6142 prot_pool [peroxisome] → prot_P00558 [extracellular]. draw_prot_P00558, encoded by PGK1.
- pmet_HMR_4368 [cytosol] + 1.05499e-07 prot_P00558 [extracellular] → 3-phospho-D-glycerate [cytosol] + ATP [cytosol]. (No1), no gene assigned.
- 3.33467e-07 prot_P00558 [extracellular] + pmet_HMR_4368_REV [cytosol] → 1,3-bisphospho-D-glycerate [cytosol] + ADP [cytosol]. (reversible) (No1), no gene assigned.
- 21.6346 prot_pool [peroxisome] → prot_P00568 [extracellular]. draw_prot_P00568, encoded by AK1.
- pmet_HMR_4002 [cytosol] + 7.09522e-07 prot_P00568 [extracellular] → AMP [cytosol] + ATP [cytosol]. (No3), no gene assigned.
- 7.09522e-07 prot_P00568 [extracellular] + pmet_HMR_4004 [mitochondria] → AMP [mitochondria] + ATP [mitochondria]. (No3), no gene assigned.
- 3.54761e-07 prot_P00568 [extracellular] + pmet_HMR_4480 [cytosol] → ATP [cytosol] + dAMP [cytosol]. (No5), no gene assigned.
- 3.15836e-07 prot_P00568 [extracellular] + pmet_HMR_4002_REV [cytosol] → 2 ADP [cytosol]. (reversible) (No3), no gene assigned.
- 3.15836e-07 prot_P00568 [extracellular] + pmet_HMR_4004_REV [mitochondria] → 2 ADP [mitochondria]. (reversible) (No3), no gene assigned.
- 3.15836e-07 prot_P00568 [extracellular] + pmet_HMR_4480_REV [cytosol] → ADP [cytosol] + dADP [cytosol]. (reversible) (No5), no gene assigned.
- 40.764 prot_pool [peroxisome] → prot_P00813 [extracellular]. draw_prot_P00813, encoded by ADA.
- 24.8171 prot_pool [peroxisome] → prot_P00846 [extracellular]. draw_prot_P00846, encoded by MT-ATP6.
- pmet_HMR_6916 [mitochondria] + 1.16713e-06 prot_P00846 [extracellular] → ATP [mitochondria] + 4 H+ [mitochondria] + H2O [mitochondria]. (No135), no gene assigned.
- 46.5298 prot_pool [peroxisome] → prot_P00966 [extracellular]. draw_prot_P00966, encoded by ASS1.
- 30.7775 prot_pool [peroxisome] → prot_P02647 [extracellular]. draw_prot_P02647, encoded by APOA1.
- pmet_HMR_0030 [cytosol] + 6.61376e-11 prot_P02647 [extracellular] → activation-ppara [nucleus]. (No12), no gene assigned.
- 11.1748 prot_pool [peroxisome] → prot_P02652 [extracellular]. draw_prot_P02652, encoded by APOA2.
- pmet_HMR_0030 [cytosol] + 6.61376e-11 prot_P02652 [extracellular] → activation-ppara [nucleus]. (No21), no gene assigned.
- 23.0098 prot_pool [peroxisome] → prot_P02753 [extracellular]. draw_prot_P02753, encoded by RBP4.
- pmet_HMR_6636 [cytosol] + 4.2735e-08 prot_P02753 [extracellular] → fatty acid-retinol pool [cytosol] + retinol [cytosol]. (No4), no gene assigned.
- H+ [cytosol] + NADPH [cytosol] + O2 [cytosol] + retinol [cytosol] + 1.17702e-05 prot_Q9NR63 [extracellular] → 4-hydroxyvitamin A1 [cytosol] + H2O [cytosol] + NADP+ [cytosol]. (No1), encoded by CYP26B1.
- 21.2254 prot_pool [peroxisome] → prot_P02794 [extracellular]. draw_prot_P02794, encoded by FTH1.
- 6.04215 prot_pool [peroxisome] → prot_P02795 [extracellular]. draw_prot_P02795, encoded by CES1 CES1.
- pmet_HMR_6636 [cytosol] + 4.26694e-07 prot_P02795 [extracellular] → fatty acid-retinol pool [cytosol] + retinol [cytosol]. (No11), no gene assigned.
- 35.6603 prot_pool [peroxisome] → prot_P03886 [extracellular]. draw_prot_P03886, encoded by MT-ND1.
- pmet_HMR_6921 [mitochondria] + 0.000102881 prot_P03886 [extracellular] → 4 H+ [cytosol] + NAD+ [mitochondria] + ubiquinol [mitochondria]. (No44), no gene assigned.
- 38.9607 prot_pool [peroxisome] → prot_P03891 [extracellular]. draw_prot_P03891, encoded by MT-ND2.
- pmet_HMR_6921 [mitochondria] + 0.000102881 prot_P03891 [extracellular] → 4 H+ [cytosol] + NAD+ [mitochondria] + ubiquinol [mitochondria]. (No40), no gene assigned.
- 13.186 prot_pool [peroxisome] → prot_P03897 [extracellular]. draw_prot_P03897, encoded by MT-ND3.
- pmet_HMR_6921 [mitochondria] + 0.000102881 prot_P03897 [extracellular] → 4 H+ [cytosol] + NAD+ [mitochondria] + ubiquinol [mitochondria]. (No42), no gene assigned.
- 10.7411 prot_pool [peroxisome] → prot_P03901 [extracellular]. draw_prot_P03901, encoded by MT-ND4L.
- pmet_HMR_6921 [mitochondria] + 0.000102881 prot_P03901 [extracellular] → 4 H+ [cytosol] + NAD+ [mitochondria] + ubiquinol [mitochondria]. (No45), no gene assigned.
- 51.5806 prot_pool [peroxisome] → prot_P03905 [extracellular]. draw_prot_P03905, encoded by MT-ND4.
- pmet_HMR_6921 [mitochondria] + 0.000102881 prot_P03905 [extracellular] → 4 H+ [cytosol] + NAD+ [mitochondria] + ubiquinol [mitochondria]. (No43), no gene assigned.
- 67.026 prot_pool [peroxisome] → prot_P03915 [extracellular]. draw_prot_P03915, encoded by MT-ND5.
- pmet_HMR_6921 [mitochondria] + 0.000102881 prot_P03915 [extracellular] → 4 H+ [cytosol] + NAD+ [mitochondria] + ubiquinol [mitochondria]. (No41), no gene assigned.
- 18.6219 prot_pool [peroxisome] → prot_P03923 [extracellular]. draw_prot_P03923, encoded by MT-ND6.
- pmet_HMR_6921 [mitochondria] + 0.000102881 prot_P03923 [extracellular] → 4 H+ [cytosol] + NAD+ [mitochondria] + ubiquinol [mitochondria]. (No39), no gene assigned.
- 97.4753 prot_pool [peroxisome] → prot_P04035 [extracellular]. draw_prot_P04035, encoded by HMGCR.
- 73.051 prot_pool [peroxisome] → prot_P04049 [extracellular]. draw_prot_P04049, encoded by RAF1.
- pmet_HMR_9577 [cytosol] + 1.73611 prot_P04049 [extracellular] → ADP [cytosol] + phosphoprotein [cytosol]. (No133), no gene assigned.
- 16.3596 prot_pool [peroxisome] → prot_P04054 [extracellular]. draw_prot_P04054, encoded by PLA2G1B.
- pmet_HMR_5254 [lysosome] + 1.32749e-08 prot_P04054 [extracellular] → 2-lysolecithin pool [lysosome] + fatty acid-LD-PC pool [lysosome]. (No4), no gene assigned.
- 1.32749e-08 prot_P04054 [extracellular] + pmet_HMR_0630 [cytosol] → 2-lysolecithin pool [cytosol] + fatty acid-LD-PC pool [cytosol]. (No4), no gene assigned.
- 1.32749e-08 prot_P04054 [extracellular] + pmet_HMR_0643 [cytosol] → 1-acyl-PE pool [cytosol] + fatty acid-LD-PE pool [cytosol]. (No4), no gene assigned.
- 1.32749e-08 prot_P04054 [extracellular] + pmet_HMR_7603 [cytosol] → 1-(1-alkenyl)-sn-glycero-3-phosphoethanolamine [cytosol] + fatty acid-LD-TG2 pool [cytosol]. (No4), no gene assigned.
- 1.32749e-08 prot_P04054 [extracellular] + pmet_HMR_7615 [cytosol] → 1-organyl-2-lyso-sn-glycero-3-phosphocholine [cytosol] + fatty acid-LD-TG2 pool [cytosol]. (No4), no gene assigned.
- 59.7158 prot_pool [peroxisome] → prot_P04062 [extracellular]. draw_prot_P04062, encoded by GBA.
- pmet_HMR_0762 [cytosol] + 7.93651e-06 prot_P04062 [extracellular] → ceramide pool [cytosol] + glucose [cytosol]. (No2), no gene assigned.
- 7.93651e-06 prot_P04062 [extracellular] + pmet_HMR_0787 [lysosome] → ceramide pool [lysosome] + glucose [lysosome]. (No1), no gene assigned.
- 53.6883 prot_pool [peroxisome] → prot_P04066 [extracellular]. draw_prot_P04066, encoded by FUCA1.
- 1.62443e-05 prot_P04066 [extracellular] + pmet_HMR_7582 [lysosome] → 6-deoxy-L-galactose [lysosome] + de-Fuc form of PA6 [lysosome]. (No2), no gene assigned.
- de-Fuc form of PA6 [lysosome] + H2O [lysosome] + 1.06838e-06 prot_P20933 [extracellular] → L-asparagine [lysosome] + de-Fuc form of PA6 (wo peptide linkage) [lysosome]. (No1), encoded by AGA.
- de-Fuc form of PA6 (wo peptide linkage) [lysosome] + H2O [lysosome] + 0.000131752 prot_Q8NFI3 [extracellular] → de-Fuc, GlcNAc removed PA6 (wo peptide linkage) [lysosome] + N-acetylglucosamine [lysosome]. (No1), encoded by ENGASE.
- 1.62443e-05 prot_P04066 [extracellular] + pmet_HMR_7375 [lysosome] → 6-deoxy-L-galactose [lysosome] + keratan sulfate I, degradation product 1 [lysosome]. (No2), no gene assigned.
- H2O [lysosome] + keratan sulfate I, degradation product 1 [lysosome] + 1.06838e-06 prot_P20933 [extracellular] → L-asparagine [lysosome] + keratan sulfate I, degradation product 2 [lysosome]. (No1), encoded by AGA.
- H2O [lysosome] + keratan sulfate I, degradation product 2 [lysosome] + 0.000131752 prot_Q8NFI3 [extracellular] → keratan sulfate I, degradation product 3 [lysosome] + N-acetylglucosamine [lysosome]. (No1), encoded by ENGASE.
- 39.4196 prot_pool [peroxisome] → prot_P04075 [extracellular]. draw_prot_P04075, encoded by ALDOA.
- pmet_HMR_4355 [cytosol] + 4.65289e-06 prot_P04075 [extracellular] → sedoheptulose-1,7-bisphosphate [cytosol]. (No2), no gene assigned.
- 4.65289e-06 prot_P04075 [extracellular] + pmet_HMR_4375 [cytosol] → fructose-1,6-bisphosphate [cytosol]. (No2), no gene assigned.
- 4.65289e-06 prot_P04075 [extracellular] + pmet_HMR_8762 [cytosol] → DHAP [cytosol] + glyceraldehyde [cytosol]. (No2), no gene assigned.
- 4.65289e-06 prot_P04075 [extracellular] + pmet_HMR_8773 [cytosol] → DHAP [cytosol] + glycolaldehyde [cytosol]. (No2), no gene assigned.
- 4.65289e-06 prot_P04075 [extracellular] + pmet_HMR_4375_REV [cytosol] → DHAP [cytosol] + GAP [cytosol]. (reversible) (No2), no gene assigned.
- 4.65289e-06 prot_P04075 [extracellular] + pmet_HMR_8762_REV [cytosol] → D-tagatose-6-phosphate [cytosol]. (reversible) (No2), no gene assigned.
- 4.65289e-06 prot_P04075 [extracellular] + pmet_HMR_8773_REV [cytosol] → D-xylulose-1-phosphate [cytosol]. (reversible) (No2), no gene assigned.
- 24.7218 prot_pool [peroxisome] → prot_P04179 [extracellular]. draw_prot_P04179, encoded by SOD2.
- pmet_HMR_3960 [cytosol] + 1.38889e-08 prot_P04179 [extracellular] → H2O2 [cytosol] + O2 [cytosol]. (No1), no gene assigned.
- 2 H+ [mitochondria] + 2 O2- [mitochondria] + 1.38889e-08 prot_P04179 [extracellular] → H2O2 [mitochondria] + O2 [mitochondria]. (No1), encoded by SOD2.
- 49.5775 prot_pool [peroxisome] → prot_P04180 [extracellular]. draw_prot_P04180, encoded by LCAT.
- 48.5343 prot_pool [peroxisome] → prot_P04181 [extracellular]. draw_prot_P04181, encoded by OAT.
- 25.4685 prot_pool [peroxisome] → prot_P04183 [extracellular]. draw_prot_P04183, encoded by TK1.
- 36.0528 prot_pool [peroxisome] → prot_P04406 [extracellular]. draw_prot_P04406, encoded by GAPDH.
- 51.6576 prot_pool [peroxisome] → prot_P04424 [extracellular]. draw_prot_P04424, encoded by ASL.
- pmet_HMR_3813 [cytosol] + 8.05153e-06 prot_P04424 [extracellular] → argininosuccinate [cytosol]. (No1), no gene assigned.
- 8.46883e-05 prot_P04424 [extracellular] + pmet_HMR_3813_REV [cytosol] → arginine [cytosol] + fumarate [cytosol]. (reversible) (No1), no gene assigned.
- 137.91 prot_pool [peroxisome] → prot_P04626 [extracellular]. draw_prot_P04626, encoded by ERBB2.
- pmet_HMR_7617 [cytosol] + 5.05051e-06 prot_P04626 [extracellular] → tyrosine-phosphate [cytosol] + ADP [cytosol]. (No32), no gene assigned.
- 57.7672 prot_pool [peroxisome] → prot_P04745 [extracellular]. draw_prot_P04745, encoded by AMY1A.
- pmet_HMR_8568 [cytosol] + 6.27038e-07 prot_P04745 [extracellular] → fructose [cytosol] + maltononaose [cytosol]. (No2), no gene assigned.
- 6.27038e-07 prot_P04745 [extracellular] + pmet_HMR_8570 [cytosol] → 2 fructose [cytosol] + maltoheptaose [cytosol]. (No2), no gene assigned.
- 2.6455e-06 prot_P04745 [extracellular] + pmet_HMR_8572 [cytosol] → fructose [cytosol] + maltohexaose [cytosol]. (No2), no gene assigned.
- 6.27038e-07 prot_P04745 [extracellular] + pmet_HMR_8574 [cytosol] → fructose [cytosol] + maltopentaose [cytosol]. (No2), no gene assigned.
- 2.93324e-06 prot_P04745 [extracellular] + pmet_HMR_8576 [cytosol] → fructose [cytosol] + maltotetraose [cytosol]. (No2), no gene assigned.
- 6.27038e-07 prot_P04745 [extracellular] + pmet_HMR_8578 [cytosol] → fructose [cytosol] + maltotriose [cytosol]. (No2), no gene assigned.
- H2O [cytosol] + maltotriose [cytosol] + 1.04428e-05 prot_Q8TET4 [extracellular] → glucose [cytosol] + maltose [cytosol]. (No1), encoded by GANC.
- H2O [cytosol] + maltose [cytosol] + 1.26263e-05 prot_Q8TET4 [extracellular] → 2 glucose [cytosol]. (No1), encoded by GANC.
- 57.7062 prot_pool [peroxisome] → prot_P04746 [extracellular]. draw_prot_P04746, encoded by AMY2A.
- pmet_HMR_8568 [cytosol] + 6.27038e-07 prot_P04746 [extracellular] → fructose [cytosol] + maltononaose [cytosol]. (No4), no gene assigned.
- 6.27038e-07 prot_P04746 [extracellular] + pmet_HMR_8570 [cytosol] → 2 fructose [cytosol] + maltoheptaose [cytosol]. (No4), no gene assigned.
- 2.6455e-06 prot_P04746 [extracellular] + pmet_HMR_8572 [cytosol] → fructose [cytosol] + maltohexaose [cytosol]. (No4), no gene assigned.
- 6.27038e-07 prot_P04746 [extracellular] + pmet_HMR_8574 [cytosol] → fructose [cytosol] + maltopentaose [cytosol]. (No4), no gene assigned.
- 2.93324e-06 prot_P04746 [extracellular] + pmet_HMR_8576 [cytosol] → fructose [cytosol] + maltotetraose [cytosol]. (No4), no gene assigned.
- 6.27038e-07 prot_P04746 [extracellular] + pmet_HMR_8578 [cytosol] → fructose [cytosol] + maltotriose [cytosol]. (No4), no gene assigned.
- 58.1648 prot_pool [peroxisome] → prot_P04798 [extracellular]. draw_prot_P04798, encoded by CYP1A1.
- H+ [cytosol] + melatonin [cytosol] + NADPH [cytosol] + O2 [cytosol] + 2.17865e-05 prot_P04798 [extracellular] → 6-hydroxymelatonin [cytosol] + H2O [cytosol] + NADP+ [cytosol]. (No1), encoded by CYP1A1.
- 6-hydroxymelatonin [cytosol] + H+ [cytosol] + 2.26943e-06 prot_P04798 [extracellular] → hydroxide [cytosol] + melatonin [cytosol]. (No1), encoded by CYP1A1.
- hydroxide [cytosol] + melatonin [cytosol] + 2.26943e-06 prot_P04798 [extracellular] → 6-hydroxymelatonin [cytosol] + H+ [cytosol]. (reversible) (No1), encoded by CYP1A1.
- 2.17865e-05 prot_P04798 [extracellular] + pmet_HMR_2455 [cytosol] → 9(10)-EpOME [cytosol] + H2O [cytosol] + NADP+ [cytosol]. (No4), no gene assigned.
- 2.17865e-05 prot_P04798 [extracellular] + pmet_HMR_2456 [endoplasmic reticulum] → 9(10)-EpOME [endoplasmic reticulum] + H2O [endoplasmic reticulum] + NADP+ [endoplasmic reticulum]. (No4), no gene assigned.
- 2.17865e-05 prot_P04798 [extracellular] + pmet_HMR_2457 [cytosol] → 12(13)-EpOME [cytosol] + H2O [cytosol] + NADP+ [cytosol]. (No4), no gene assigned.
- 2.17865e-05 prot_P04798 [extracellular] + pmet_HMR_2458 [endoplasmic reticulum] → 12(13)-EpOME [endoplasmic reticulum] + H2O [endoplasmic reticulum] + NADP+ [endoplasmic reticulum]. (No4), no gene assigned.
- 2.17865e-05 prot_P04798 [extracellular] + pmet_HMR_0931 [cytosol] → 7-HETE [cytosol] + H2O [cytosol] + NADP+ [cytosol]. (No4), no gene assigned.
- 2.17865e-05 prot_P04798 [extracellular] + pmet_HMR_0932 [cytosol] → 8-HETE [cytosol] + H2O [cytosol] + NADP+ [cytosol]. (No4), no gene assigned.
- 2.17865e-05 prot_P04798 [extracellular] + pmet_HMR_0933 [cytosol] → 9-HETE [cytosol] + H2O [cytosol] + NADP+ [cytosol]. (No4), no gene assigned.
- 2.17865e-05 prot_P04798 [extracellular] + pmet_HMR_0934 [cytosol] → 10-HETE [cytosol] + H2O [cytosol] + NADP+ [cytosol]. (No4), no gene assigned.
- 2.17865e-05 prot_P04798 [extracellular] + pmet_HMR_0935 [cytosol] → 11-HETE [cytosol] + H2O [cytosol] + NADP+ [cytosol]. (No4), no gene assigned.
- 2.17865e-05 prot_P04798 [extracellular] + pmet_HMR_0936 [cytosol] → 13-HETE [cytosol] + H2O [cytosol] + NADP+ [cytosol]. (No4), no gene assigned.
- 2.17865e-05 prot_P04798 [extracellular] + pmet_HMR_0937 [cytosol] → 16(R)-HETE [cytosol] + H2O [cytosol] + NADP+ [cytosol]. (No4), no gene assigned.
- 2.17865e-05 prot_P04798 [extracellular] + pmet_HMR_0938 [cytosol] → 17-HETE [cytosol] + H2O [cytosol] + NADP+ [cytosol]. (No4), no gene assigned.
- 2.17865e-05 prot_P04798 [extracellular] + pmet_HMR_0939 [cytosol] → 18-HETE [cytosol] + H2O [cytosol] + NADP+ [cytosol]. (No4), no gene assigned.
- 2.17865e-05 prot_P04798 [extracellular] + pmet_HMR_0940 [cytosol] → 19(S)-HETE [cytosol] + H2O [cytosol] + NADP+ [cytosol]. (No4), no gene assigned.
- 2.17865e-05 prot_P04798 [extracellular] + pmet_HMR_0942 [cytosol] → 5,6-EET [cytosol] + H2O [cytosol] + NADP+ [cytosol]. (No4), no gene assigned.
- 2.26943e-06 prot_P04798 [extracellular] + pmet_HMR_0943 [cytosol] → 5,6-EET [cytosol] + FAD [cytosol] + H2O [cytosol]. (No4), no gene assigned.
- 2.26943e-06 prot_P04798 [extracellular] + pmet_HMR_0944 [endoplasmic reticulum] → 5,6-EET [endoplasmic reticulum] + FAD [endoplasmic reticulum] + H2O [endoplasmic reticulum]. (No4), no gene assigned.
- 2.17865e-05 prot_P04798 [extracellular] + pmet_HMR_0946 [cytosol] → 8,9-EET [cytosol] + H2O [cytosol] + NADP+ [cytosol]. (No4), no gene assigned.
- 2.26943e-06 prot_P04798 [extracellular] + pmet_HMR_0947 [cytosol] → 8,9-EET [cytosol] + FAD [cytosol] + H2O [cytosol]. (No4), no gene assigned.
- 2.26943e-06 prot_P04798 [extracellular] + pmet_HMR_0948 [endoplasmic reticulum] → 8,9-EET [endoplasmic reticulum] + FAD [endoplasmic reticulum] + H2O [endoplasmic reticulum]. (No4), no gene assigned.
- 2.17865e-05 prot_P04798 [extracellular] + pmet_HMR_0950 [cytosol] → 11,12-EET [cytosol] + H2O [cytosol] + NADP+ [cytosol]. (No4), no gene assigned.
- 2.26943e-06 prot_P04798 [extracellular] + pmet_HMR_0951 [cytosol] → 11,12-EET [cytosol] + FAD [cytosol] + H2O [cytosol]. (No4), no gene assigned.
- 2.17865e-05 prot_P04798 [extracellular] + pmet_HMR_0954 [cytosol] → 14,15-EET [cytosol] + H2O [cytosol] + NADP+ [cytosol]. (No4), no gene assigned.
- 2.26943e-06 prot_P04798 [extracellular] + pmet_HMR_0955 [cytosol] → 14,15-EET [cytosol] + FAD [cytosol] + H2O [cytosol]. (No4), no gene assigned.
- 2.26943e-06 prot_P04798 [extracellular] + pmet_HMR_0956 [endoplasmic reticulum] → 14,15-EET [endoplasmic reticulum] + FAD [endoplasmic reticulum] + H2O [endoplasmic reticulum]. (No4), no gene assigned.
- 2.26943e-06 prot_P04798 [extracellular] + pmet_HMR_0991 [cytosol] → 15H-11,12-EETA [cytosol]. (No4), no gene assigned.
- 2.26943e-06 prot_P04798 [extracellular] + pmet_HMR_0992 [cytosol] → 15H-11,12-EETA [cytosol] + H2O [cytosol]. (No4), no gene assigned.
- 2.26943e-06 prot_P04798 [extracellular] + pmet_HMR_0993 [cytosol] → 15(S)-HPETE [cytosol]. (No4), no gene assigned.
- 2.26943e-06 prot_P04798 [extracellular] + pmet_HMR_0994 [cytosol] → 11h-14,15-EETA [cytosol] + H2O [cytosol]. (No4), no gene assigned.
- 2.17865e-05 prot_P04798 [extracellular] + pmet_HMR_1149 [cytosol] → 6,7-dihydro-5-oxo-LTB4 [cytosol] + NADP+ [cytosol]. (No4), no gene assigned.
- 2.17865e-05 prot_P04798 [extracellular] + pmet_HMR_1150 [mitochondria] → 6,7-dihydro-5-oxo-LTB4 [mitochondria] + NADP+ [mitochondria]. (No4), no gene assigned.
- 2.17865e-05 prot_P04798 [extracellular] + pmet_HMR_1151 [endoplasmic reticulum] → 6,7-dihydro-5-oxo-LTB4 [endoplasmic reticulum] + NADP+ [endoplasmic reticulum]. (No4), no gene assigned.
- 2.17865e-05 prot_P04798 [extracellular] + pmet_HMR_1152 [peroxisome] → 6,7-dihydro-5-oxo-LTB4 [peroxisome] + NADP+ [peroxisome]. (No4), no gene assigned.
- 2.17865e-05 prot_P04798 [extracellular] + pmet_HMR_1153 [cytosol] → 6,7-dihydro-LTB4 [cytosol] + NADP+ [cytosol]. (No4), no gene assigned.
- 2.17865e-05 prot_P04798 [extracellular] + pmet_HMR_1154 [mitochondria] → 6,7-dihydro-LTB4 [mitochondria] + NADP+ [mitochondria]. (No4), no gene assigned.
- 2.17865e-05 prot_P04798 [extracellular] + pmet_HMR_1155 [endoplasmic reticulum] → 6,7-dihydro-LTB4 [endoplasmic reticulum] + NADP+ [endoplasmic reticulum]. (No4), no gene assigned.
- 2.17865e-05 prot_P04798 [extracellular] + pmet_HMR_1156 [peroxisome] → 6,7-dihydro-LTB4 [peroxisome] + NADP+ [peroxisome]. (No4), no gene assigned.
- 2.17865e-05 prot_P04798 [extracellular] + pmet_HMR_1193 [cytosol] → 6,7-dihydro-5-oxo-12-epi-LTB4 [cytosol] + NADP+ [cytosol]. (No4), no gene assigned.
- 2.17865e-05 prot_P04798 [extracellular] + pmet_HMR_1194 [mitochondria] → 6,7-dihydro-5-oxo-12-epi-LTB4 [mitochondria] + NADP+ [mitochondria]. (No4), no gene assigned.
- 2.17865e-05 prot_P04798 [extracellular] + pmet_HMR_1195 [endoplasmic reticulum] → 6,7-dihydro-5-oxo-12-epi-LTB4 [endoplasmic reticulum] + NADP+ [endoplasmic reticulum]. (No4), no gene assigned.
- 2.17865e-05 prot_P04798 [extracellular] + pmet_HMR_1196 [peroxisome] → 6,7-dihydro-5-oxo-12-epi-LTB4 [peroxisome] + NADP+ [peroxisome]. (No4), no gene assigned.
- 2.17865e-05 prot_P04798 [extracellular] + pmet_HMR_7940 [endoplasmic reticulum] → estrone [endoplasmic reticulum] + formate [endoplasmic reticulum] + 2 H2O [endoplasmic reticulum] + NADP+ [endoplasmic reticulum]. (No4), no gene assigned.
- estrone [endoplasmic reticulum] + H+ [cytosol] + NADPH [endoplasmic reticulum] → pmet_HMR_2041 [endoplasmic reticulum]. (arm), encoded by HSD17B2 or HSD17B7 or HSD17B12 or HSD17B11 or HSD17B8.
- 4.78927e-05 prot_P37059 [extracellular] + pmet_HMR_2041 [endoplasmic reticulum] → estradiol-17beta [endoplasmic reticulum] + NADP+ [endoplasmic reticulum]. (No1), no gene assigned.
- 4.78927e-05 prot_P56937 [extracellular] + pmet_HMR_2041 [endoplasmic reticulum] → estradiol-17beta [endoplasmic reticulum] + NADP+ [endoplasmic reticulum]. (No2), no gene assigned.
- 1.55183e-06 prot_Q53GQ0 [extracellular] + pmet_HMR_2041 [endoplasmic reticulum] → estradiol-17beta [endoplasmic reticulum] + NADP+ [endoplasmic reticulum]. (No3), no gene assigned.
- 4.78927e-05 prot_Q8NBQ5 [extracellular] + pmet_HMR_2041 [endoplasmic reticulum] → estradiol-17beta [endoplasmic reticulum] + NADP+ [endoplasmic reticulum]. (No4), no gene assigned.
- 1.55183e-06 prot_Q92506 [extracellular] + pmet_HMR_2041 [endoplasmic reticulum] → estradiol-17beta [endoplasmic reticulum] + NADP+ [endoplasmic reticulum]. (No5), no gene assigned.
- 2.17865e-05 prot_P04798 [extracellular] + pmet_HMR_7941 [endoplasmic reticulum] → estradiol-17beta [endoplasmic reticulum] + formate [endoplasmic reticulum] + 2 H2O [endoplasmic reticulum] + NADP+ [endoplasmic reticulum]. (No4), no gene assigned.
- 2.26943e-06 prot_P04798 [extracellular] + pmet_HMR_2029 [cytosol] → 19-hydroxytestosterone [cytosol] + H2O [cytosol]. (No4), no gene assigned.
- 2.26943e-06 prot_P04798 [extracellular] + pmet_HMR_2030 [cytosol] → 19-oxo-testosterone [cytosol] + 2 H2O [cytosol]. (No4), no gene assigned.
- 2.26943e-06 prot_P04798 [extracellular] + pmet_HMR_2031 [cytosol] → estradiol-17beta [cytosol] + formate [cytosol] + H2O [cytosol]. (No4), no gene assigned.
- 2.26943e-06 prot_P04798 [extracellular] + pmet_HMR_2032 [cytosol] → 19-hydroxyandrostenedione [cytosol] + H2O [cytosol]. (No4), no gene assigned.
- 2.26943e-06 prot_P04798 [extracellular] + pmet_HMR_2033 [cytosol] → 19-oxoandrostenedione [cytosol] + 2 H2O [cytosol]. (No4), no gene assigned.
- 2.26943e-06 prot_P04798 [extracellular] + pmet_HMR_2034 [cytosol] → estrone [cytosol] + formate [cytosol] + H2O [cytosol]. (No4), no gene assigned.
- 35.7157 prot_pool [peroxisome] → prot_P04818 [extracellular]. draw_prot_P04818, encoded by TYMS.
- 68.5686 prot_pool [peroxisome] → prot_P04843 [extracellular]. draw_prot_P04843, encoded by RPN1.
- pmet_HMR_7285 [endoplasmic reticulum] + 0.0241721 prot_P04843 [extracellular] → (alpha-D-Glucosyl)3-(alpha-D-mannosyl)8-beta-D-mannosyl-diacetylchitobiosyl-L-asparagine (protein) [endoplasmic reticulum] + dolichyl-diphosphate [endoplasmic reticulum]. (No6), no gene assigned.
- (alpha-D-Glucosyl)3-(alpha-D-mannosyl)8-beta-D-mannosyl-diacetylchitobiosyl-L-asparagine (protein) [endoplasmic reticulum] + H2O [endoplasmic reticulum] + 1.91571e-07 prot_Q13724 [extracellular] → (alpha-D-Glucosyl)2-(alpha-D-mannosyl)8-beta-D-mannosyl-diacetylchitobiosyl-L-asparagine (protein) [endoplasmic reticulum] + glucose [endoplasmic reticulum]. (No1), encoded by MOGS.
- (alpha-D-Glucosyl)2-(alpha-D-mannosyl)8-beta-D-mannosyl-diacetylchitobiosyl-L-asparagine (protein) [endoplasmic reticulum] + H2O [endoplasmic reticulum] + 5.01479e-05 prot_Q14697 [extracellular] → (alpha-D-Glucosyl)-(alpha-D-mannosyl)8-beta-D-mannosyl-diacetylchitobiosyl-L-asparagine (protein) [endoplasmic reticulum] + glucose [endoplasmic reticulum]. (No1), encoded by GANAB.
- dolichyl-diphosphate [endoplasmic reticulum] + H2O [endoplasmic reticulum] + 1.15741e-06 prot_Q86YN1 [extracellular] → dolichyl-phosphate [endoplasmic reticulum] + Pi [endoplasmic reticulum]. (No1), encoded by DOLPP1.
- 69.2832 prot_pool [peroxisome] → prot_P04844 [extracellular]. draw_prot_P04844, encoded by RPN2.
- pmet_HMR_7285 [endoplasmic reticulum] + 0.0241721 prot_P04844 [extracellular] → (alpha-D-Glucosyl)3-(alpha-D-mannosyl)8-beta-D-mannosyl-diacetylchitobiosyl-L-asparagine (protein) [endoplasmic reticulum] + dolichyl-diphosphate [endoplasmic reticulum]. (No2), no gene assigned.
- 112.895 prot_pool [peroxisome] → prot_P05023 [extracellular]. draw_prot_P05023, encoded by ATP1A1.
- pmet_HMR_6916 [mitochondria] + 9.25926e-05 prot_P05023 [extracellular] → ATP [mitochondria] + 4 H+ [mitochondria] + H2O [mitochondria]. (No104), no gene assigned.
- 35.0608 prot_pool [peroxisome] → prot_P05026 [extracellular]. draw_prot_P05026, encoded by ATP1B1.
- pmet_HMR_6916 [mitochondria] + 1.16713e-06 prot_P05026 [extracellular] → ATP [mitochondria] + 4 H+ [mitochondria] + H2O [mitochondria]. (No82), no gene assigned.
- 56.3807 prot_pool [peroxisome] → prot_P05091 [extracellular]. draw_prot_P05091, encoded by ALDH2.
- pmet_HMR_8357 [mitochondria] + 1.41004e-05 prot_P05091 [extracellular] → acetate [mitochondria] + H+ [mitochondria] + NADH [mitochondria]. (No2), no gene assigned.
- 7.93651e-05 prot_P05091 [extracellular] + pmet_HMR_8504 [cytosol] → D-lactate [cytosol] + H+ [cytosol] + NADH [cytosol]. (No2), no gene assigned.
- 7.93651e-05 prot_P05091 [extracellular] + pmet_HMR_8506 [mitochondria] → H+ [mitochondria] + L-lactate [mitochondria] + NADH [mitochondria]. (No2), no gene assigned.
- 7.93651e-05 prot_P05091 [extracellular] + pmet_HMR_8605 [cytosol] → 4-acetamidobutanoate [cytosol] + H+ [cytosol] + NADH [cytosol]. (No2), no gene assigned.
- 7.93651e-05 prot_P05091 [extracellular] + pmet_HMR_8784 [cytosol] → H+ [cytosol] + imidazole-4-acetate [cytosol] + NADH [cytosol]. (No2), no gene assigned.
- 7.93651e-05 prot_P05091 [extracellular] + pmet_HMR_8786 [mitochondria] → H+ [mitochondria] + imidazole-4-acetate [mitochondria] + NADH [mitochondria]. (No1), no gene assigned.
- 2.45821e-05 prot_P05091 [extracellular] + pmet_HMR_8563 [mitochondria] → H+ [mitochondria] + indoleacetate [mitochondria] + NADH [mitochondria]. (No1), no gene assigned.
- 7.93651e-05 prot_P05091 [extracellular] + pmet_HMR_4797 [cytosol] → H+ [cytosol] + methylmalonate [cytosol] + NADH [cytosol]. (No2), no gene assigned.
- 2.45821e-05 prot_P05091 [extracellular] + pmet_HMR_6714 [cytosol] → H+ [cytosol] + indoleacetate [cytosol] + NADH [cytosol]. (No2), no gene assigned.
- 7.48727e-05 prot_P05091 [extracellular] + pmet_HMR_4079 [cytosol] → beta-alanine [cytosol] + H+ [cytosol] + NADPH [cytosol]. (No2), no gene assigned.
- 7.93651e-05 prot_P05091 [extracellular] + pmet_HMR_7993 [cytosol] → beta-alanine [cytosol] + H+ [cytosol] + NADH [cytosol]. (No2), no gene assigned.
- 7.93651e-05 prot_P05091 [extracellular] + pmet_HMR_3759 [mitochondria] → H+ [mitochondria] + methylmalonate [mitochondria] + NADH [mitochondria]. (No2), no gene assigned.
- CoA [mitochondria] + methylmalonate [mitochondria] + 2.20459e-05 prot_Q02252 [extracellular] → (R)-methylmalonyl-CoA [mitochondria] + H2O [mitochondria]. (No1), encoded by ALDH6A1.
- 7.93651e-05 prot_P05091 [extracellular] + pmet_HMR_8778 [mitochondria] → glycolate [mitochondria] + H+ [mitochondria] + NADH [mitochondria]. (No2), no gene assigned.
- 1.15741e-06 prot_P05091 [extracellular] + pmet_HMR_1132 [cytosol] → 20-oxo-LTB4 [cytosol] + H2O [cytosol] + NAD+ [cytosol]. (No2), no gene assigned.
- 1.15741e-06 prot_P05091 [extracellular] + pmet_HMR_1133 [mitochondria] → 20-oxo-LTB4 [mitochondria] + H2O [mitochondria] + NAD+ [mitochondria]. (No2), no gene assigned.
- 1.15741e-06 prot_P05091 [extracellular] + pmet_HMR_1134 [endoplasmic reticulum] → 20-oxo-LTB4 [endoplasmic reticulum] + H2O [endoplasmic reticulum] + NAD+ [endoplasmic reticulum]. (No2), no gene assigned.
- 7.93651e-05 prot_P05091 [extracellular] + pmet_HMR_1289 [peroxisome] → 20-COOH-LTE4 [peroxisome] + H+ [peroxisome] + NADH [peroxisome]. (No2), no gene assigned.
- 7.93651e-05 prot_P05091 [extracellular] + pmet_HMR_0456 [cytosol] → glycerate [cytosol] + H+ [cytosol] + NADH [cytosol]. (No2), no gene assigned.
- 7.93651e-05 prot_P05091 [extracellular] + pmet_HMR_0459 [mitochondria] → glycerate [mitochondria] + H+ [mitochondria] + NADH [mitochondria]. (No2), no gene assigned.
- ATP [mitochondria] + glycerate [mitochondria] + 1.38889e-06 prot_Q8IVS8 [extracellular] → 3-phospho-D-glycerate [mitochondria] + ADP [mitochondria]. (No1), encoded by GLYCTK.
- 7.93651e-05 prot_P05091 [extracellular] + pmet_HMR_1692 [cytosol] → 3alpha,7alpha-dihydroxy-5beta-cholestanate [cytosol] + H+ [cytosol] + NADH [cytosol]. (No2), no gene assigned.
- 7.93651e-05 prot_P05091 [extracellular] + pmet_HMR_4559 [cytosol] → 5-hydroxyindoleacetate [cytosol] + H+ [cytosol] + NADH [cytosol]. (No2), no gene assigned.
- 7.93651e-05 prot_P05091 [extracellular] + pmet_HMR_1132_REV [cytosol] → 20-COOH-LTB4 [cytosol] + H+ [cytosol] + NADH [cytosol]. (reversible) (No2), no gene assigned.
- 7.93651e-05 prot_P05091 [extracellular] + pmet_HMR_1133_REV [mitochondria] → 20-COOH-LTB4 [mitochondria] + H+ [mitochondria] + NADH [mitochondria]. (reversible) (No2), no gene assigned.
- 7.93651e-05 prot_P05091 [extracellular] + pmet_HMR_1134_REV [endoplasmic reticulum] → 20-COOH-LTB4 [endoplasmic reticulum] + H+ [endoplasmic reticulum] + NADH [endoplasmic reticulum]. (reversible) (No2), no gene assigned.
- 1.15741e-06 prot_P05091 [extracellular] + pmet_HMR_1692_REV [cytosol] → 3alpha,7alpha-dihydroxy-5beta-cholestan-26-al [cytosol] + H2O [cytosol] + NAD+ [cytosol]. (reversible) (No2), no gene assigned.
- 57.37 prot_pool [peroxisome] → prot_P05093 [extracellular]. draw_prot_P05093, encoded by CYP17A1.
- 21-deoxycortisol [cytosol] + H2O [cytosol] + NADP+ [cytosol] + 2.17014e-06 prot_P05093 [extracellular] → 11beta-hydroxyprogesterone [cytosol] + H+ [cytosol] + NADPH [cytosol] + O2 [cytosol]. (No1), encoded by CYP17A1.
- 11beta-hydroxyprogesterone [cytosol] + H+ [cytosol] + NADPH [cytosol] + O2 [cytosol] + 6.94444e-05 prot_P08686 [extracellular] → corticosterone [cytosol] + H2O [cytosol] + NADP+ [cytosol]. (No1), encoded by CYP21A2.
- H+ [cytosol] + NADPH [cytosol] + O2 [cytosol] + progesterone [cytosol] + 0.00575109 prot_P05093 [extracellular] → 17alpha-hydroxyprogesterone [cytosol] + H2O [cytosol] + NADP+ [cytosol]. (No1), encoded by CYP17A1.
- 17alpha-hydroxyprogesterone [cytosol] + H+ [cytosol] + NADPH [cytosol] + O2 [cytosol] + 6.94444e-05 prot_P08686 [extracellular] → 11-deoxycortisol [cytosol] + H2O [cytosol] + NADP+ [cytosol]. (No1), encoded by CYP21A2.
- 2.17014e-06 prot_P05093 [extracellular] + pmet_HMR_1985 [cytosol] → 4-androstene-3,17-dione [cytosol] + acetate [cytosol] + H2O [cytosol] + NADP+ [cytosol]. (No1), no gene assigned.
- 4-androstene-3,17-dione [cytosol] + H+ [cytosol] + NADPH [cytosol] + 0.00277778 prot_P51857 [extracellular] → 5alpha-androstane-3,17-dione [cytosol] + NADP+ [cytosol]. (No1), encoded by AKR1D1.
- 5alpha-androstane-3,17-dione [cytosol] + NADP+ [cytosol] + 0.0014245 prot_P51857 [extracellular] → 4-androstene-3,17-dione [cytosol] + H+ [cytosol] + NADPH [cytosol]. (reversible) (No1), encoded by AKR1D1.
- 60.1017 prot_pool [peroxisome] → prot_P05108 [extracellular]. draw_prot_P05108, encoded by CYP11A1.
- 80.0583 prot_pool [peroxisome] → prot_P05165 [extracellular]. draw_prot_P05165, encoded by PCCA.
- pmet_HMR_3208 [mitochondria] + 0.000138889 prot_P05165 [extracellular] → ADP [mitochondria] + methylmalonyl-CoA [mitochondria] + Pi [mitochondria]. (No2), no gene assigned.
- methylmalonyl-CoA [mitochondria] + 1.15741e-06 prot_Q96PE7 [extracellular] → (R)-methylmalonyl-CoA [mitochondria]. (No1), encoded by MCEE.
- 58.2152 prot_pool [peroxisome] → prot_P05166 [extracellular]. draw_prot_P05166, encoded by PCCB.
- pmet_HMR_3208 [mitochondria] + 0.000138889 prot_P05166 [extracellular] → ADP [mitochondria] + methylmalonyl-CoA [mitochondria] + Pi [mitochondria]. (No1), no gene assigned.
- 58.2938 prot_pool [peroxisome] → prot_P05177 [extracellular]. draw_prot_P05177, encoded by CYP1A2.
- 9-cis-retinal [cytosol] + H+ [cytosol] + NADPH [cytosol] + O2 [cytosol] + 2.17865e-05 prot_P05177 [extracellular] → 4-OH-9-cis-retinal [cytosol] + H2O [cytosol] + NADP+ [cytosol]. (No1), encoded by CYP1A2.
- 4-OH-9-cis-retinal [cytosol] + NADPH [cytosol] + O2 [cytosol] + 2.17865e-05 prot_P05177 [extracellular] → 4-oxo-9-cis-retinal [cytosol] + H+ [cytosol] + H2O [cytosol] + NADP+ [cytosol]. (No1), encoded by CYP1A2.
- 56.8484 prot_pool [peroxisome] → prot_P05181 [extracellular]. draw_prot_P05181, encoded by CYP2E1.
- 57.3042 prot_pool [peroxisome] → prot_P05186 [extracellular]. draw_prot_P05186, encoded by ALPL.
- 14.8578 prot_pool [peroxisome] → prot_P05413 [extracellular]. draw_prot_P05413, encoded by FABP3.
- pmet_HMR_0155 [extracellular] + 6.34196e-06 prot_P05413 [extracellular] → butyrate [cytosol]. (No1), no gene assigned.
- 4.62963e-05 prot_P05413 [extracellular] + pmet_HMR_0164 [extracellular] → valeric acid [cytosol]. (No1), no gene assigned.
- 4.62963e-05 prot_P05413 [extracellular] + pmet_HMR_0167 [extracellular] → hexanoic acid [cytosol]. (No1), no gene assigned.
- 4.62963e-05 prot_P05413 [extracellular] + pmet_HMR_0170 [extracellular] → heptylic acid [cytosol]. (No1), no gene assigned.
- 4.62963e-05 prot_P05413 [extracellular] + pmet_HMR_0173 [extracellular] → octanoic acid [cytosol]. (No1), no gene assigned.
- 4.62963e-05 prot_P05413 [extracellular] + pmet_HMR_0176 [extracellular] → nonanoic acid [cytosol]. (No1), no gene assigned.
- 4.62963e-05 prot_P05413 [extracellular] + pmet_HMR_0179 [extracellular] → decanoic acid [cytosol]. (No1), no gene assigned.
- 4.62963e-05 prot_P05413 [extracellular] + pmet_HMR_0183 [extracellular] → undecylic acid [cytosol]. (No1), no gene assigned.
- 4.62963e-05 prot_P05413 [extracellular] + pmet_HMR_0187 [extracellular] → lauric acid [cytosol]. (No1), no gene assigned.
- 4.62963e-05 prot_P05413 [extracellular] + pmet_HMR_0191 [extracellular] → tridecylic acid [cytosol]. (No1), no gene assigned.
- 4.62963e-05 prot_P05413 [extracellular] + pmet_HMR_0195 [extracellular] → myristic acid [cytosol]. (No1), no gene assigned.
- 4.62963e-05 prot_P05413 [extracellular] + pmet_HMR_0199 [extracellular] → (9E)-tetradecenoic acid [cytosol]. (No1), no gene assigned.
- 4.62963e-05 prot_P05413 [extracellular] + pmet_HMR_0203 [extracellular] → (7Z)-tetradecenoic acid [cytosol]. (No1), no gene assigned.
- 4.62963e-05 prot_P05413 [extracellular] + pmet_HMR_0208 [extracellular] → physeteric acid [cytosol]. (No1), no gene assigned.
- 4.62963e-05 prot_P05413 [extracellular] + pmet_HMR_0212 [extracellular] → pentadecylic acid [cytosol]. (No1), no gene assigned.
- 0.0106838 prot_P05413 [extracellular] + pmet_HMR_0216 [extracellular] → palmitate [cytosol]. (No1), no gene assigned.
- 4.62963e-05 prot_P05413 [extracellular] + pmet_HMR_0225 [extracellular] → palmitolate [cytosol]. (No1), no gene assigned.
- 4.62963e-05 prot_P05413 [extracellular] + pmet_HMR_0232 [extracellular] → 7-palmitoleic acid [cytosol]. (No1), no gene assigned.
- 4.62963e-05 prot_P05413 [extracellular] + pmet_HMR_0236 [extracellular] → margaric acid [cytosol]. (No1), no gene assigned.
- 4.62963e-05 prot_P05413 [extracellular] + pmet_HMR_0240 [extracellular] → (10Z)-heptadecenoic acid [cytosol]. (No1), no gene assigned.
- 4.62963e-05 prot_P05413 [extracellular] + pmet_HMR_0244 [extracellular] → 9-heptadecylenic acid [cytosol]. (No1), no gene assigned.
- 0.00448029 prot_P05413 [extracellular] + pmet_HMR_0248 [extracellular] → stearate [cytosol]. (No1), no gene assigned.
- 4.62963e-05 prot_P05413 [extracellular] + pmet_HMR_0254 [extracellular] → (13Z)-octadecenoic acid [cytosol]. (No1), no gene assigned.
- 4.62963e-05 prot_P05413 [extracellular] + pmet_HMR_0258 [extracellular] → cis-vaccenic acid [cytosol]. (No1), no gene assigned.
- 4.62963e-05 prot_P05413 [extracellular] + pmet_HMR_0262 [extracellular] → oleate [cytosol]. (No1), no gene assigned.
- 4.62963e-05 prot_P05413 [extracellular] + pmet_HMR_0266 [extracellular] → elaidate [cytosol]. (No1), no gene assigned.
- 4.62963e-05 prot_P05413 [extracellular] + pmet_HMR_0270 [extracellular] → (7Z)-octadecenoic acid [cytosol]. (No1), no gene assigned.
- 4.62963e-05 prot_P05413 [extracellular] + pmet_HMR_0274 [extracellular] → (6Z,9Z)-octadecadienoic acid [cytosol]. (No1), no gene assigned.
- 4.62963e-05 prot_P05413 [extracellular] + pmet_HMR_0278 [extracellular] → nonadecylic acid [cytosol]. (No1), no gene assigned.